KBase model GCF_000014185.1: Glycerolipid metabolism
Organism: Rubrobacter xylanophilus DSM 9941
3 reactions and 15 genes.
The model file names no subsystems; reactions are grouped by the subsystem or pathway that their identifiers have in BiGG, VMH, KEGG or MetaCyc, so a group may be only a fragment of its pathway.

- ATP + Glycerol <-> ADP + H+ + Glycerol-3-phosphate in the cytosol. ATP:glycerol 3-phosphotransferase (EC 2.7.1.30), encoded by RXYL_RS05410.
- NAD + Glycerol <-> NADH + H+ + D-Glyceraldehyde in the cytosol. Glycerol:NAD+ oxidoreductase (EC 1.1.1.-, 1.1.1.1, 1.1.1.21), encoded by RXYL_RS00295 and RXYL_RS15745 and RXYL_RS07950 and RXYL_RS01295 and RXYL_RS11940 and RXYL_RS09825 and RXYL_RS02735 and RXYL_RS10350.
- H2O + NAD + D-Glyceraldehyde -> NADH + 2 H+ + Glycerate in the cytosol. D-Glyceraldehyde:NAD+ oxidoreductase (EC 1.2.1.3), encoded by RXYL_RS11935 and RXYL_RS11330 and RXYL_RS03800 and RXYL_RS04550 and RXYL_RS14615 and RXYL_RS02740.